Ubiquinone and other terpenoid-quinone biosynthesis in Intrasporangium calvum (strain ATCC 23552 / DSM 43043 / JCM 3097 / NBRC 12989 / 7 KIP)
Subsystem of Path2Models BMID000000140455, a genome-scale metabolic model of Intrasporangium calvum (strain ATCC 23552 / DSM 43043 / JCM 3097 / NBRC 12989 / 7 KIP). It holds 18 reactions and 18 genes.
The model assigns no subsystems; reactions are grouped by the KEGG pathway of their KEGG reaction, so a group may be only a fragment of its pathway. Arrows are two-way because the pipeline did not curate directions.

- H2O + 1,4-dihydroxy-2-naphthoyl-CoA(4-) <-> H(+) + 4-(2'-carboxyphenyl)-4-oxobutyryl-CoA in the intracellular. 4-(2-carboxyphenyl)-4-oxobutanoyl-CoA dehydratase (cyclizing) (EC 4.1.3.36), encoded by Intca_0381 or Intca_0676 or MetaCyc_GH9U_390_MONOMER or MetaCyc_GH9U_690_MONOMER.
- diphosphate(3-) + AMP + 4-(2'-carboxyphenyl)-4-oxobutyryl-CoA <-> CoA + 2-succinatobenzoate + ATP in the intracellular. O-Succinylbenzoate:CoA ligase (AMP-forming) (EC 6.2.1.26), encoded by Intca_0672.
- 2-succinatobenzoate + H2O <-> (1R,6R)-2-(3-carboxylatopropanoyl)-6-hydroxycyclohexa-2,4-diene-1-carboxylate in the intracellular. (1R,6R)-6-hydroxy-2-succinylcyclohexa-2,4-diene-1-carboxylate hydrolyase (2-succinylbenzoate-forming) (EC 4.2.1.113), encoded by Intca_0680.
- (1R,6R)-2-(3-carboxylatopropanoyl)-6-hydroxycyclohexa-2,4-diene-1-carboxylate + pyruvate <-> 2-succinyl-5-enolpyruvyl-6-hydroxy-3-cyclohexene-1-carboxylate in the intracellular. 2-succinyl-6-hydroxy-2,4-cyclohexadiene-1-carboxylate synthase (EC 4.2.99.20), encoded by MetaCyc_GH9U_696_MONOMER.
- H(+) + 2-oxoglutarate + isochorismate(2-) <-> CO(2) + 2-succinyl-5-enolpyruvyl-6-hydroxy-3-cyclohexene-1-carboxylate in the intracellular. 2-succinyl-5-enolpyruvyl-6-hydroxy-3-cyclohexene-1-carboxylate synthase (EC 2.2.1.9), encoded by Intca_0682.
- CO(2) + homogentisate <-> 3-(4-hydroxyphenyl)pyruvate + dioxygen in the intracellular. 4-Hydroxyphenylpyruvate:oxygen oxidoreductase (hydroxylating,decarboxylating) (EC 1.13.11.27), encoded by Intca_1313 or MetaCyc_GH9U_1333_MONOMER.
- 2-oxoglutarate + L-tyrosine zwitterion <-> 3-(4-hydroxyphenyl)pyruvate + L-glutamate in the intracellular. L-tyrosine:2-oxoglutarate aminotransferase (EC 2.6.1.1, 2.6.1.5, 2.6.1.57, 2.6.1.9), encoded by Intca_0247 or Intca_1539.
- 3-(all-trans-octaprenyl)benzene-1,2-diol + H2O + NADP(+) <-> H(+) + 2-octaprenylphenol + dioxygen + NADPH in the intracellular. R04987 (EC 1.14.13.-), encoded by MetaCyc_GH9U_1127_MONOMER.
- H(+) + 4-hydroxy-3-octaprenylbenzoate <-> CO(2) + 2-octaprenylphenol in the intracellular. 3-octaprenyl-4-hydroxybenzoate carboxy-lyase (EC 4.1.1.-), no gene assigned.
- 1,4-dihydroxy-2-naphthoate + all-trans-Octaprenyl diphosphate <-> diphosphate(3-) + CO(2) + 2-Demethylmenaquinone in the intracellular. all-trans-polyprenyl diphosphate:1,4-dihydroxy-2-naphthoate polyprenyltransferase (EC 2.5.1.74), encoded by Intca_0670.
- H(+) + S-adenosyl-L-homocysteine + Menaquinone <-> S-adenosyl-L-methionine + 2-Demethylmenaquinone in the intracellular. S-adenosyl-L-methione:demethylmenaquinone methyltransferase (EC 2.1.1.163), encoded by Intca_0684.
- H(+) + Phylloquinone + S-adenosyl-L-homocysteine <-> S-adenosyl-L-methionine + demethylphylloquinone in the intracellular. R06859 (EC 2.1.1.163), encoded by Intca_0684.
- 1,4-dihydroxy-2-naphthoate + Phytyl diphosphate <-> diphosphate(3-) + CO(2) + demethylphylloquinone in the intracellular. R06858 (EC 2.5.1.-), encoded by Intca_0670.
- 4-hydroxybenzoate + all-trans-Octaprenyl diphosphate <-> diphosphate(3-) + 4-hydroxy-3-octaprenylbenzoate in the intracellular. all-trans-octaprenyl-diphosphate:4-hydroxybenzoate 3-octaprenyltransferase (EC 2.5.1.-, 2.5.1.39), encoded by MetaCyc_GH9U_3579_MONOMER.
- S-adenosyl-L-homocysteine + 2-Polyprenyl-3-methyl-6-methoxy-1,4-benzoquinone <-> S-adenosyl-L-methionine + 2-Polyprenyl-6-methoxy-1,4-benzoquinone in the intracellular. R08774 (EC 2.1.1.201), encoded by Intca_0684.
- H(+) + S-adenosyl-L-homocysteine + 2-Octaprenyl-3-methyl-6-methoxy-1,4-benzoquinone <-> S-adenosyl-L-methionine + 6-methoxy-2-octaprenyl-1,4-benzoquinone in the intracellular. methyltransferase (EC 2.1.1.163, 2.1.1.201), encoded by Intca_0684.
- H(+) + 2-methoxy-6-(all-trans-octaprenyl)phenol + S-adenosyl-L-homocysteine <-> S-adenosyl-L-methionine + 3-(all-trans-octaprenyl)benzene-1,2-diol in the intracellular. S-adenosyl-L-methionine:3-(all-trans-octaprenyl)benzene-1,2-diol 2-O-methyltransferase (EC 2.1.1.222, 2.1.1.64), no gene assigned.
- chorismate(2-) <-> isochorismate(2-) in the intracellular. chorismate hydroxymutase (EC 5.4.4.2, 5.4.99.6), encoded by Intca_0683 or MetaCyc_GH9U_697_MONOMER.

Genes: Intca_0381, Intca_0676, MetaCyc_GH9U_390_MONOMER, MetaCyc_GH9U_690_MONOMER, Intca_0672, Intca_0680, Intca_0682, Intca_0683, MetaCyc_GH9U_697_MONOMER, Intca_1313, MetaCyc_GH9U_1333_MONOMER, Intca_0684, Intca_0670, Intca_0247, Intca_1539, MetaCyc_GH9U_3579_MONOMER, MetaCyc_GH9U_1127_MONOMER, MetaCyc_GH9U_696_MONOMER